GCA_900106755.1 (dienerlab/2026_strain_course): S-adenosyl-L-methionine salvage I
Organism: an organism or community that the file does not name
4 reactions and 2 genes.

reaction | equation | compartment | EC | gene rule | PMID
rxn03052_c0: 5-Methyltetrahydropteroyltri-L-glutamate:L-homocysteine S-methyltransferase | Homocysteine + 5-Methyltetrahydropteroyltri-L-glutamate → L-Methionine + Tetrahydropteroyltri-L-glutamate | cytosol | 2.1.1.14 | - | -
rxn00126_c0: ATP:L-methionine S-adenosyltransferase | H2O + ATP + L-Methionine → H+ + Phosphate + PPi + S-Adenosyl-L-methionine | cytosol | 2.5.1.6 | FNNN01000008_1_130 | -
rxn16206_c0: 5-methyltetrahydropteroyltri-L-glutamate:L-selenohomocysteine Se-methyltransferase | 5-Methyltetrahydropteroyltri-L-glutamate + Selenohomocysteine ⇌ Tetrahydropteroyltri-L-glutamate + Selenomethionine | cytosol | 2.1.1.13 | FNNN01000006_1_74 | -
rxn03264_c0: ATP:L-selenomethione S-adenosyltransferase | H2O + ATP + Selenomethionine → H+ + Phosphate + PPi + Se-Adenosylselenomethionine | cytosol | 2.5.1.6 | FNNN01000008_1_130 | -